Model Exported from COBRA Toolbox (emilpaulitz/PCM): Lightreactions (part 31 of 52)
Organism: an organism or community that the file does not name
1629 reactions and 110 genes.

- 2 H2O, water [chloroplast] + 4 H+, proton [chloroplast] + 4 Photon [chloroplast] + 2 Plastoquinone-9 [chloroplast] + 0.0101535 prot_G00236 [chloroplast] + 0.00851752 prot_G00247 [chloroplast] + 0.0043989 prot_G00294 [chloroplast] + 0.00585607 prot_G00357 [chloroplast] + 0.00411388 prot_G00602 [chloroplast] + 0.00354605 prot_G00645 [chloroplast] + 0.00334461 prot_G00899 [chloroplast] + 0.0105954 prot_G00948 [chloroplast] + 0.00721216 prot_G00996 [chloroplast] + 0.0170967 prot_G01637 [chloroplast] + 0.0118793 prot_G01693 [chloroplast] + 0.0033811 prot_G01701 [chloroplast] + 0.0266649 prot_G01722 [chloroplast] + 0.0144323 prot_P56761 [chloroplast] + 0.00342562 prot_P56779 [chloroplast] + 0.00150243 prot_P56781 [chloroplast] + 0.0025454 prot_P56782 [chloroplast] + 0.00239724 prot_P56790 [chloroplast] + 0.00163125 prot_P60129 [chloroplast] + 0.00139477 prot_P61839 [chloroplast] + 0.00161446 prot_P62095 [chloroplast] + 0.00152104 prot_P62100 [chloroplast] + 0.00138054 prot_P62109 [chloroplast] + 0.00172321 prot_P62113 [chloroplast] -> O2, oxygen [chloroplast] + 4 H+, proton [thylakoidLumen] + 2 Plastoquinol-9 [chloroplast]. photosystem II (EC 1.10.3.9), encoded by ATSah_0_CG10620 and ATSah_0_CG10890 and ATSah_0_CG10980 and ATSah_0_CG11420 and ATSah_0_1G15510 and ATSah_0_1G42560 and ATSah_0_1G60130 and ATSah_0_1G70900 and ATSah_0_2G15380 and ATSah_0_2G30860 and ATSah_0_3G30240 and ATSah_0_3G46130 and ATSah_0_4G29200 and AtCg00070 and AtCg00080 and AtCg00220 and AtCg00270 and AtCg00300 and AtCg00550 and AtCg00560 and AtCg00570 and AtCg00580 and AtCg00690 and AtCg00700.
- 2 H2O, water [chloroplast] + 4 H+, proton [chloroplast] + 4 Photon [chloroplast] + 2 Plastoquinone-9 [chloroplast] + 0.0101535 prot_G00236 [chloroplast] + 0.00851752 prot_G00247 [chloroplast] + 0.0043989 prot_G00294 [chloroplast] + 0.00585607 prot_G00357 [chloroplast] + 0.00411388 prot_G00602 [chloroplast] + 0.00354605 prot_G00645 [chloroplast] + 0.00334461 prot_G00899 [chloroplast] + 0.00721216 prot_G00996 [chloroplast] + 0.0106338 prot_G01424 [chloroplast] + 0.0266649 prot_G01579 [chloroplast] + 0.0170967 prot_G01637 [chloroplast] + 0.0033811 prot_G01701 [chloroplast] + 0.0118793 prot_G01719 [chloroplast] + 0.0144323 prot_P56761 [chloroplast] + 0.00342562 prot_P56779 [chloroplast] + 0.00150243 prot_P56781 [chloroplast] + 0.0025454 prot_P56782 [chloroplast] + 0.00239724 prot_P56790 [chloroplast] + 0.00163125 prot_P60129 [chloroplast] + 0.00139477 prot_P61839 [chloroplast] + 0.00161446 prot_P62095 [chloroplast] + 0.00152104 prot_P62100 [chloroplast] + 0.00138054 prot_P62109 [chloroplast] + 0.00172321 prot_P62113 [chloroplast] -> O2, oxygen [chloroplast] + 4 H+, proton [thylakoidLumen] + 2 Plastoquinol-9 [chloroplast]. photosystem II (EC 1.10.3.9), encoded by ATSah_0_CG10480 and ATSah_0_CG10890 and ATSah_0_CG10980 and ATSah_0_CG11620 and ATSah_0_1G15510 and ATSah_0_1G42560 and ATSah_0_1G60130 and ATSah_0_1G70900 and ATSah_0_2G15380 and ATSah_0_2G30860 and ATSah_0_3G30240 and ATSah_0_4G29200 and ATSah_0_5G64760 and AtCg00070 and AtCg00080 and AtCg00220 and AtCg00270 and AtCg00300 and AtCg00550 and AtCg00560 and AtCg00570 and AtCg00580 and AtCg00690 and AtCg00700.
- 2 H2O, water [chloroplast] + 4 H+, proton [chloroplast] + 4 Photon [chloroplast] + 2 Plastoquinone-9 [chloroplast] + 0.0101535 prot_G00236 [chloroplast] + 0.00851752 prot_G00247 [chloroplast] + 0.0043989 prot_G00294 [chloroplast] + 0.00585607 prot_G00357 [chloroplast] + 0.00411388 prot_G00602 [chloroplast] + 0.00354605 prot_G00645 [chloroplast] + 0.00334461 prot_G00899 [chloroplast] + 0.0105954 prot_G00948 [chloroplast] + 0.00721216 prot_G00996 [chloroplast] + 0.0033811 prot_G01591 [chloroplast] + 0.0118793 prot_G01693 [chloroplast] + 0.0170967 prot_G01712 [chloroplast] + 0.0266649 prot_G01722 [chloroplast] + 0.0144323 prot_P56761 [chloroplast] + 0.00342562 prot_P56779 [chloroplast] + 0.00150243 prot_P56781 [chloroplast] + 0.0025454 prot_P56782 [chloroplast] + 0.00239724 prot_P56790 [chloroplast] + 0.00163125 prot_P60129 [chloroplast] + 0.00139477 prot_P61839 [chloroplast] + 0.00161446 prot_P62095 [chloroplast] + 0.00152104 prot_P62100 [chloroplast] + 0.00138054 prot_P62109 [chloroplast] + 0.00172321 prot_P62113 [chloroplast] -> O2, oxygen [chloroplast] + 4 H+, proton [thylakoidLumen] + 2 Plastoquinol-9 [chloroplast]. photosystem II (EC 1.10.3.9), encoded by ATSah_0_CG10620 and ATSah_0_CG10880 and ATSah_0_CG10990 and ATSah_0_CG11420 and ATSah_0_1G15510 and ATSah_0_1G42560 and ATSah_0_1G60130 and ATSah_0_1G70900 and ATSah_0_2G15380 and ATSah_0_2G30860 and ATSah_0_3G30240 and ATSah_0_3G46130 and ATSah_0_4G29200 and AtCg00070 and AtCg00080 and AtCg00220 and AtCg00270 and AtCg00300 and AtCg00550 and AtCg00560 and AtCg00570 and AtCg00580 and AtCg00690 and AtCg00700.
- 2 H2O, water [chloroplast] + 4 H+, proton [chloroplast] + 4 Photon [chloroplast] + 2 Plastoquinone-9 [chloroplast] + 0.0101535 prot_G00236 [chloroplast] + 0.00851752 prot_G00247 [chloroplast] + 0.0043989 prot_G00294 [chloroplast] + 0.00585607 prot_G00357 [chloroplast] + 0.00411388 prot_G00602 [chloroplast] + 0.00354605 prot_G00645 [chloroplast] + 0.00334461 prot_G00899 [chloroplast] + 0.0105954 prot_G00948 [chloroplast] + 0.00721216 prot_G00996 [chloroplast] + 0.0033811 prot_G01591 [chloroplast] + 0.0170967 prot_G01606 [chloroplast] + 0.0118793 prot_G01719 [chloroplast] + 0.0266649 prot_G01748 [chloroplast] + 0.0144323 prot_P56761 [chloroplast] + 0.00342562 prot_P56779 [chloroplast] + 0.00150243 prot_P56781 [chloroplast] + 0.0025454 prot_P56782 [chloroplast] + 0.00239724 prot_P56790 [chloroplast] + 0.00163125 prot_P60129 [chloroplast] + 0.00139477 prot_P61839 [chloroplast] + 0.00161446 prot_P62095 [chloroplast] + 0.00152104 prot_P62100 [chloroplast] + 0.00138054 prot_P62109 [chloroplast] + 0.00172321 prot_P62113 [chloroplast] -> O2, oxygen [chloroplast] + 4 H+, proton [thylakoidLumen] + 2 Plastoquinol-9 [chloroplast]. photosystem II (EC 1.10.3.9), encoded by ATSah_0_CG10210 and ATSah_0_CG10990 and ATSah_0_CG11090 and ATSah_0_CG11620 and ATSah_0_1G15510 and ATSah_0_1G42560 and ATSah_0_1G60130 and ATSah_0_1G70900 and ATSah_0_2G15380 and ATSah_0_2G30860 and ATSah_0_3G30240 and ATSah_0_3G46130 and ATSah_0_4G29200 and AtCg00070 and AtCg00080 and AtCg00220 and AtCg00270 and AtCg00300 and AtCg00550 and AtCg00560 and AtCg00570 and AtCg00580 and AtCg00690 and AtCg00700.
- 2 H2O, water [chloroplast] + 4 H+, proton [chloroplast] + 4 Photon [chloroplast] + 2 Plastoquinone-9 [chloroplast] + 0.0101535 prot_G00236 [chloroplast] + 0.00851752 prot_G00247 [chloroplast] + 0.0043989 prot_G00294 [chloroplast] + 0.00585607 prot_G00357 [chloroplast] + 0.00411388 prot_G00602 [chloroplast] + 0.00354605 prot_G00645 [chloroplast] + 0.00334461 prot_G00899 [chloroplast] + 0.0105954 prot_G00948 [chloroplast] + 0.00721216 prot_G00996 [chloroplast] + 0.0170967 prot_G01637 [chloroplast] + 0.0033811 prot_G01673 [chloroplast] + 0.0118793 prot_G01719 [chloroplast] + 0.0266649 prot_G01748 [chloroplast] + 0.0144323 prot_P56761 [chloroplast] + 0.00342562 prot_P56779 [chloroplast] + 0.00150243 prot_P56781 [chloroplast] + 0.0025454 prot_P56782 [chloroplast] + 0.00239724 prot_P56790 [chloroplast] + 0.00163125 prot_P60129 [chloroplast] + 0.00139477 prot_P61839 [chloroplast] + 0.00161446 prot_P62095 [chloroplast] + 0.00152104 prot_P62100 [chloroplast] + 0.00138054 prot_P62109 [chloroplast] + 0.00172321 prot_P62113 [chloroplast] -> O2, oxygen [chloroplast] + 4 H+, proton [thylakoidLumen] + 2 Plastoquinol-9 [chloroplast]. photosystem II (EC 1.10.3.9), encoded by ATSah_0_CG10210 and ATSah_0_CG10980 and ATSah_0_CG11100 and ATSah_0_CG11620 and ATSah_0_1G15510 and ATSah_0_1G42560 and ATSah_0_1G60130 and ATSah_0_1G70900 and ATSah_0_2G15380 and ATSah_0_2G30860 and ATSah_0_3G30240 and ATSah_0_3G46130 and ATSah_0_4G29200 and AtCg00070 and AtCg00080 and AtCg00220 and AtCg00270 and AtCg00300 and AtCg00550 and AtCg00560 and AtCg00570 and AtCg00580 and AtCg00690 and AtCg00700.
- 2 H2O, water [chloroplast] + 4 H+, proton [chloroplast] + 4 Photon [chloroplast] + 2 Plastoquinone-9 [chloroplast] + 0.0101535 prot_G00236 [chloroplast] + 0.00851752 prot_G00247 [chloroplast] + 0.0043989 prot_G00294 [chloroplast] + 0.00585607 prot_G00357 [chloroplast] + 0.00411388 prot_G00602 [chloroplast] + 0.00354605 prot_G00645 [chloroplast] + 0.00334461 prot_G00899 [chloroplast] + 0.0105954 prot_G00948 [chloroplast] + 0.00721216 prot_G00996 [chloroplast] + 0.0266649 prot_G01579 [chloroplast] + 0.0170967 prot_G01606 [chloroplast] + 0.0118793 prot_G01693 [chloroplast] + 0.0033811 prot_G01701 [chloroplast] + 0.0144323 prot_P56761 [chloroplast] + 0.00342562 prot_P56779 [chloroplast] + 0.00150243 prot_P56781 [chloroplast] + 0.0025454 prot_P56782 [chloroplast] + 0.00239724 prot_P56790 [chloroplast] + 0.00163125 prot_P60129 [chloroplast] + 0.00139477 prot_P61839 [chloroplast] + 0.00161446 prot_P62095 [chloroplast] + 0.00152104 prot_P62100 [chloroplast] + 0.00138054 prot_P62109 [chloroplast] + 0.00172321 prot_P62113 [chloroplast] -> O2, oxygen [chloroplast] + 4 H+, proton [thylakoidLumen] + 2 Plastoquinol-9 [chloroplast]. photosystem II (EC 1.10.3.9), encoded by ATSah_0_CG10480 and ATSah_0_CG10890 and ATSah_0_CG11090 and ATSah_0_CG11420 and ATSah_0_1G15510 and ATSah_0_1G42560 and ATSah_0_1G60130 and ATSah_0_1G70900 and ATSah_0_2G15380 and ATSah_0_2G30860 and ATSah_0_3G30240 and ATSah_0_3G46130 and ATSah_0_4G29200 and AtCg00070 and AtCg00080 and AtCg00220 and AtCg00270 and AtCg00300 and AtCg00550 and AtCg00560 and AtCg00570 and AtCg00580 and AtCg00690 and AtCg00700.
- 2 H2O, water [chloroplast] + 4 H+, proton [chloroplast] + 4 Photon [chloroplast] + 2 Plastoquinone-9 [chloroplast] + 0.0101535 prot_G00236 [chloroplast] + 0.00851752 prot_G00247 [chloroplast] + 0.0043989 prot_G00294 [chloroplast] + 0.00585607 prot_G00357 [chloroplast] + 0.00411388 prot_G00602 [chloroplast] + 0.00354605 prot_G00645 [chloroplast] + 0.00334461 prot_G00899 [chloroplast] + 0.0105954 prot_G00948 [chloroplast] + 0.00721216 prot_G00996 [chloroplast] + 0.0266649 prot_G01579 [chloroplast] + 0.0033811 prot_G01673 [chloroplast] + 0.0118793 prot_G01693 [chloroplast] + 0.0170967 prot_G01712 [chloroplast] + 0.0144323 prot_P56761 [chloroplast] + 0.00342562 prot_P56779 [chloroplast] + 0.00150243 prot_P56781 [chloroplast] + 0.0025454 prot_P56782 [chloroplast] + 0.00239724 prot_P56790 [chloroplast] + 0.00163125 prot_P60129 [chloroplast] + 0.00139477 prot_P61839 [chloroplast] + 0.00161446 prot_P62095 [chloroplast] + 0.00152104 prot_P62100 [chloroplast] + 0.00138054 prot_P62109 [chloroplast] + 0.00172321 prot_P62113 [chloroplast] -> O2, oxygen [chloroplast] + 4 H+, proton [thylakoidLumen] + 2 Plastoquinol-9 [chloroplast]. photosystem II (EC 1.10.3.9), encoded by ATSah_0_CG10480 and ATSah_0_CG10880 and ATSah_0_CG11100 and ATSah_0_CG11420 and ATSah_0_1G15510 and ATSah_0_1G42560 and ATSah_0_1G60130 and ATSah_0_1G70900 and ATSah_0_2G15380 and ATSah_0_2G30860 and ATSah_0_3G30240 and ATSah_0_3G46130 and ATSah_0_4G29200 and AtCg00070 and AtCg00080 and AtCg00220 and AtCg00270 and AtCg00300 and AtCg00550 and AtCg00560 and AtCg00570 and AtCg00580 and AtCg00690 and AtCg00700.
- 2 H2O, water [chloroplast] + 4 H+, proton [chloroplast] + 4 Photon [chloroplast] + 2 Plastoquinone-9 [chloroplast] + 0.0101535 prot_G00236 [chloroplast] + 0.00851752 prot_G00247 [chloroplast] + 0.0043989 prot_G00294 [chloroplast] + 0.00585607 prot_G00357 [chloroplast] + 0.00411388 prot_G00602 [chloroplast] + 0.00354605 prot_G00645 [chloroplast] + 0.00334461 prot_G00899 [chloroplast] + 0.0105954 prot_G00948 [chloroplast] + 0.00721216 prot_G00996 [chloroplast] + 0.0266649 prot_G01579 [chloroplast] + 0.0033811 prot_G01591 [chloroplast] + 0.0170967 prot_G01637 [chloroplast] + 0.0118793 prot_G01693 [chloroplast] + 0.0144323 prot_P56761 [chloroplast] + 0.00342562 prot_P56779 [chloroplast] + 0.00150243 prot_P56781 [chloroplast] + 0.0025454 prot_P56782 [chloroplast] + 0.00239724 prot_P56790 [chloroplast] + 0.00163125 prot_P60129 [chloroplast] + 0.00139477 prot_P61839 [chloroplast] + 0.00161446 prot_P62095 [chloroplast] + 0.00152104 prot_P62100 [chloroplast] + 0.00138054 prot_P62109 [chloroplast] + 0.00172321 prot_P62113 [chloroplast] -> O2, oxygen [chloroplast] + 4 H+, proton [thylakoidLumen] + 2 Plastoquinol-9 [chloroplast]. photosystem II (EC 1.10.3.9), encoded by ATSah_0_CG10480 and ATSah_0_CG10980 and ATSah_0_CG10990 and ATSah_0_CG11420 and ATSah_0_1G15510 and ATSah_0_1G42560 and ATSah_0_1G60130 and ATSah_0_1G70900 and ATSah_0_2G15380 and ATSah_0_2G30860 and ATSah_0_3G30240 and ATSah_0_3G46130 and ATSah_0_4G29200 and AtCg00070 and AtCg00080 and AtCg00220 and AtCg00270 and AtCg00300 and AtCg00550 and AtCg00560 and AtCg00570 and AtCg00580 and AtCg00690 and AtCg00700.
- 2 H2O, water [chloroplast] + 4 H+, proton [chloroplast] + 4 Photon [chloroplast] + 2 Plastoquinone-9 [chloroplast] + 0.0101535 prot_G00236 [chloroplast] + 0.00851752 prot_G00247 [chloroplast] + 0.0043989 prot_G00294 [chloroplast] + 0.00585607 prot_G00357 [chloroplast] + 0.00411388 prot_G00602 [chloroplast] + 0.00354605 prot_G00645 [chloroplast] + 0.00334461 prot_G00899 [chloroplast] + 0.0105954 prot_G00948 [chloroplast] + 0.00721216 prot_G00996 [chloroplast] + 0.0266649 prot_G01579 [chloroplast] + 0.0033811 prot_G01701 [chloroplast] + 0.0170967 prot_G01712 [chloroplast] + 0.0118793 prot_G01719 [chloroplast] + 0.0144323 prot_P56761 [chloroplast] + 0.00342562 prot_P56779 [chloroplast] + 0.00150243 prot_P56781 [chloroplast] + 0.0025454 prot_P56782 [chloroplast] + 0.00239724 prot_P56790 [chloroplast] + 0.00163125 prot_P60129 [chloroplast] + 0.00139477 prot_P61839 [chloroplast] + 0.00161446 prot_P62095 [chloroplast] + 0.00152104 prot_P62100 [chloroplast] + 0.00138054 prot_P62109 [chloroplast] + 0.00172321 prot_P62113 [chloroplast] -> O2, oxygen [chloroplast] + 4 H+, proton [thylakoidLumen] + 2 Plastoquinol-9 [chloroplast]. photosystem II (EC 1.10.3.9), encoded by ATSah_0_CG10480 and ATSah_0_CG10880 and ATSah_0_CG10890 and ATSah_0_CG11620 and ATSah_0_1G15510 and ATSah_0_1G42560 and ATSah_0_1G60130 and ATSah_0_1G70900 and ATSah_0_2G15380 and ATSah_0_2G30860 and ATSah_0_3G30240 and ATSah_0_3G46130 and ATSah_0_4G29200 and AtCg00070 and AtCg00080 and AtCg00220 and AtCg00270 and AtCg00300 and AtCg00550 and AtCg00560 and AtCg00570 and AtCg00580 and AtCg00690 and AtCg00700.
- 2 H2O, water [chloroplast] + 4 H+, proton [chloroplast] + 4 Photon [chloroplast] + 2 Plastoquinone-9 [chloroplast] + 0.0101535 prot_G00236 [chloroplast] + 0.00851752 prot_G00247 [chloroplast] + 0.0043989 prot_G00294 [chloroplast] + 0.00585607 prot_G00357 [chloroplast] + 0.00411388 prot_G00602 [chloroplast] + 0.00354605 prot_G00645 [chloroplast] + 0.00334461 prot_G00899 [chloroplast] + 0.0105954 prot_G00948 [chloroplast] + 0.00721216 prot_G00996 [chloroplast] + 0.0118793 prot_G01693 [chloroplast] + 0.0033811 prot_G01701 [chloroplast] + 0.0170967 prot_G01712 [chloroplast] + 0.0266649 prot_G01737 [chloroplast] + 0.0144323 prot_P56761 [chloroplast] + 0.00342562 prot_P56779 [chloroplast] + 0.00150243 prot_P56781 [chloroplast] + 0.0025454 prot_P56782 [chloroplast] + 0.00239724 prot_P56790 [chloroplast] + 0.00163125 prot_P60129 [chloroplast] + 0.00139477 prot_P61839 [chloroplast] + 0.00161446 prot_P62095 [chloroplast] + 0.00152104 prot_P62100 [chloroplast] + 0.00138054 prot_P62109 [chloroplast] + 0.00172321 prot_P62113 [chloroplast] -> O2, oxygen [chloroplast] + 4 H+, proton [thylakoidLumen] + 2 Plastoquinol-9 [chloroplast]. photosystem II (EC 1.10.3.9), encoded by ATSah_0_CG10660 and ATSah_0_CG10880 and ATSah_0_CG10890 and ATSah_0_CG11420 and ATSah_0_1G15510 and ATSah_0_1G42560 and ATSah_0_1G60130 and ATSah_0_1G70900 and ATSah_0_2G15380 and ATSah_0_2G30860 and ATSah_0_3G30240 and ATSah_0_3G46130 and ATSah_0_4G29200 and AtCg00070 and AtCg00080 and AtCg00220 and AtCg00270 and AtCg00300 and AtCg00550 and AtCg00560 and AtCg00570 and AtCg00580 and AtCg00690 and AtCg00700.
- 2 H2O, water [chloroplast] + 4 H+, proton [chloroplast] + 4 Photon [chloroplast] + 2 Plastoquinone-9 [chloroplast] + 0.0101535 prot_G00236 [chloroplast] + 0.00851752 prot_G00247 [chloroplast] + 0.0043989 prot_G00294 [chloroplast] + 0.00585607 prot_G00357 [chloroplast] + 0.00411388 prot_G00602 [chloroplast] + 0.00354605 prot_G00645 [chloroplast] + 0.00334461 prot_G00899 [chloroplast] + 0.0105954 prot_G00948 [chloroplast] + 0.00721216 prot_G00996 [chloroplast] + 0.0266649 prot_G01623 [chloroplast] + 0.0170967 prot_G01637 [chloroplast] + 0.0118793 prot_G01693 [chloroplast] + 0.0033811 prot_G01701 [chloroplast] + 0.0144323 prot_P56761 [chloroplast] + 0.00342562 prot_P56779 [chloroplast] + 0.00150243 prot_P56781 [chloroplast] + 0.0025454 prot_P56782 [chloroplast] + 0.00239724 prot_P56790 [chloroplast] + 0.00163125 prot_P60129 [chloroplast] + 0.00139477 prot_P61839 [chloroplast] + 0.00161446 prot_P62095 [chloroplast] + 0.00152104 prot_P62100 [chloroplast] + 0.00138054 prot_P62109 [chloroplast] + 0.00172321 prot_P62113 [chloroplast] -> O2, oxygen [chloroplast] + 4 H+, proton [thylakoidLumen] + 2 Plastoquinol-9 [chloroplast]. photosystem II (EC 1.10.3.9), encoded by ATSah_0_CG10560 and ATSah_0_CG10890 and ATSah_0_CG10980 and ATSah_0_CG11420 and ATSah_0_1G15510 and ATSah_0_1G42560 and ATSah_0_1G60130 and ATSah_0_1G70900 and ATSah_0_2G15380 and ATSah_0_2G30860 and ATSah_0_3G30240 and ATSah_0_3G46130 and ATSah_0_4G29200 and AtCg00070 and AtCg00080 and AtCg00220 and AtCg00270 and AtCg00300 and AtCg00550 and AtCg00560 and AtCg00570 and AtCg00580 and AtCg00690 and AtCg00700.
- 2 H2O, water [chloroplast] + 4 H+, proton [chloroplast] + 4 Photon [chloroplast] + 2 Plastoquinone-9 [chloroplast] + 0.0101535 prot_G00236 [chloroplast] + 0.00851752 prot_G00247 [chloroplast] + 0.0043989 prot_G00294 [chloroplast] + 0.00585607 prot_G00357 [chloroplast] + 0.00411388 prot_G00602 [chloroplast] + 0.00354605 prot_G00645 [chloroplast] + 0.00334461 prot_G00899 [chloroplast] + 0.0105954 prot_G00948 [chloroplast] + 0.00721216 prot_G00996 [chloroplast] + 0.0033811 prot_G01591 [chloroplast] + 0.0266649 prot_G01623 [chloroplast] + 0.0118793 prot_G01693 [chloroplast] + 0.0170967 prot_G01712 [chloroplast] + 0.0144323 prot_P56761 [chloroplast] + 0.00342562 prot_P56779 [chloroplast] + 0.00150243 prot_P56781 [chloroplast] + 0.0025454 prot_P56782 [chloroplast] + 0.00239724 prot_P56790 [chloroplast] + 0.00163125 prot_P60129 [chloroplast] + 0.00139477 prot_P61839 [chloroplast] + 0.00161446 prot_P62095 [chloroplast] + 0.00152104 prot_P62100 [chloroplast] + 0.00138054 prot_P62109 [chloroplast] + 0.00172321 prot_P62113 [chloroplast] -> O2, oxygen [chloroplast] + 4 H+, proton [thylakoidLumen] + 2 Plastoquinol-9 [chloroplast]. photosystem II (EC 1.10.3.9), encoded by ATSah_0_CG10560 and ATSah_0_CG10880 and ATSah_0_CG10990 and ATSah_0_CG11420 and ATSah_0_1G15510 and ATSah_0_1G42560 and ATSah_0_1G60130 and ATSah_0_1G70900 and ATSah_0_2G15380 and ATSah_0_2G30860 and ATSah_0_3G30240 and ATSah_0_3G46130 and ATSah_0_4G29200 and AtCg00070 and AtCg00080 and AtCg00220 and AtCg00270 and AtCg00300 and AtCg00550 and AtCg00560 and AtCg00570 and AtCg00580 and AtCg00690 and AtCg00700.
- 2 H2O, water [chloroplast] + 4 H+, proton [chloroplast] + 4 Photon [chloroplast] + 2 Plastoquinone-9 [chloroplast] + 0.0101535 prot_G00236 [chloroplast] + 0.00851752 prot_G00247 [chloroplast] + 0.0043989 prot_G00294 [chloroplast] + 0.00585607 prot_G00357 [chloroplast] + 0.00411388 prot_G00602 [chloroplast] + 0.00354605 prot_G00645 [chloroplast] + 0.00334461 prot_G00899 [chloroplast] + 0.00721216 prot_G00996 [chloroplast] + 0.0106338 prot_G01424 [chloroplast] + 0.0266649 prot_G01579 [chloroplast] + 0.0033811 prot_G01591 [chloroplast] + 0.0170967 prot_G01712 [chloroplast] + 0.0118793 prot_G01719 [chloroplast] + 0.0144323 prot_P56761 [chloroplast] + 0.00342562 prot_P56779 [chloroplast] + 0.00150243 prot_P56781 [chloroplast] + 0.0025454 prot_P56782 [chloroplast] + 0.00239724 prot_P56790 [chloroplast] + 0.00163125 prot_P60129 [chloroplast] + 0.00139477 prot_P61839 [chloroplast] + 0.00161446 prot_P62095 [chloroplast] + 0.00152104 prot_P62100 [chloroplast] + 0.00138054 prot_P62109 [chloroplast] + 0.00172321 prot_P62113 [chloroplast] -> O2, oxygen [chloroplast] + 4 H+, proton [thylakoidLumen] + 2 Plastoquinol-9 [chloroplast]. photosystem II (EC 1.10.3.9), encoded by ATSah_0_CG10480 and ATSah_0_CG10880 and ATSah_0_CG10990 and ATSah_0_CG11620 and ATSah_0_1G15510 and ATSah_0_1G42560 and ATSah_0_1G60130 and ATSah_0_1G70900 and ATSah_0_2G15380 and ATSah_0_2G30860 and ATSah_0_3G30240 and ATSah_0_4G29200 and ATSah_0_5G64760 and AtCg00070 and AtCg00080 and AtCg00220 and AtCg00270 and AtCg00300 and AtCg00550 and AtCg00560 and AtCg00570 and AtCg00580 and AtCg00690 and AtCg00700.
- 2 H2O, water [chloroplast] + 4 H+, proton [chloroplast] + 4 Photon [chloroplast] + 2 Plastoquinone-9 [chloroplast] + 0.0101535 prot_G00236 [chloroplast] + 0.00851752 prot_G00247 [chloroplast] + 0.0043989 prot_G00294 [chloroplast] + 0.00585607 prot_G00357 [chloroplast] + 0.00411388 prot_G00602 [chloroplast] + 0.00354605 prot_G00645 [chloroplast] + 0.00334461 prot_G00899 [chloroplast] + 0.0105954 prot_G00948 [chloroplast] + 0.00721216 prot_G00996 [chloroplast] + 0.0170967 prot_G01606 [chloroplast] + 0.0033811 prot_G01673 [chloroplast] + 0.0118793 prot_G01693 [chloroplast] + 0.0266649 prot_G01748 [chloroplast] + 0.0144323 prot_P56761 [chloroplast] + 0.00342562 prot_P56779 [chloroplast] + 0.00150243 prot_P56781 [chloroplast] + 0.0025454 prot_P56782 [chloroplast] + 0.00239724 prot_P56790 [chloroplast] + 0.00163125 prot_P60129 [chloroplast] + 0.00139477 prot_P61839 [chloroplast] + 0.00161446 prot_P62095 [chloroplast] + 0.00152104 prot_P62100 [chloroplast] + 0.00138054 prot_P62109 [chloroplast] + 0.00172321 prot_P62113 [chloroplast] -> O2, oxygen [chloroplast] + 4 H+, proton [thylakoidLumen] + 2 Plastoquinol-9 [chloroplast]. photosystem II (EC 1.10.3.9), encoded by ATSah_0_CG10210 and ATSah_0_CG11090 and ATSah_0_CG11100 and ATSah_0_CG11420 and ATSah_0_1G15510 and ATSah_0_1G42560 and ATSah_0_1G60130 and ATSah_0_1G70900 and ATSah_0_2G15380 and ATSah_0_2G30860 and ATSah_0_3G30240 and ATSah_0_3G46130 and ATSah_0_4G29200 and AtCg00070 and AtCg00080 and AtCg00220 and AtCg00270 and AtCg00300 and AtCg00550 and AtCg00560 and AtCg00570 and AtCg00580 and AtCg00690 and AtCg00700.
- 2 H2O, water [chloroplast] + 4 H+, proton [chloroplast] + 4 Photon [chloroplast] + 2 Plastoquinone-9 [chloroplast] + 0.0101535 prot_G00236 [chloroplast] + 0.00851752 prot_G00247 [chloroplast] + 0.0043989 prot_G00294 [chloroplast] + 0.00585607 prot_G00357 [chloroplast] + 0.00411388 prot_G00602 [chloroplast] + 0.00354605 prot_G00645 [chloroplast] + 0.00334461 prot_G00899 [chloroplast] + 0.0105954 prot_G00948 [chloroplast] + 0.00721216 prot_G00996 [chloroplast] + 0.0118793 prot_G01693 [chloroplast] + 0.0033811 prot_G01701 [chloroplast] + 0.0170967 prot_G01712 [chloroplast] + 0.0266649 prot_G01722 [chloroplast] + 0.0144323 prot_P56761 [chloroplast] + 0.00342562 prot_P56779 [chloroplast] + 0.00150243 prot_P56781 [chloroplast] + 0.0025454 prot_P56782 [chloroplast] + 0.00239724 prot_P56790 [chloroplast] + 0.00163125 prot_P60129 [chloroplast] + 0.00139477 prot_P61839 [chloroplast] + 0.00161446 prot_P62095 [chloroplast] + 0.00152104 prot_P62100 [chloroplast] + 0.00138054 prot_P62109 [chloroplast] + 0.00172321 prot_P62113 [chloroplast] -> O2, oxygen [chloroplast] + 4 H+, proton [thylakoidLumen] + 2 Plastoquinol-9 [chloroplast]. photosystem II (EC 1.10.3.9), encoded by ATSah_0_CG10620 and ATSah_0_CG10880 and ATSah_0_CG10890 and ATSah_0_CG11420 and ATSah_0_1G15510 and ATSah_0_1G42560 and ATSah_0_1G60130 and ATSah_0_1G70900 and ATSah_0_2G15380 and ATSah_0_2G30860 and ATSah_0_3G30240 and ATSah_0_3G46130 and ATSah_0_4G29200 and AtCg00070 and AtCg00080 and AtCg00220 and AtCg00270 and AtCg00300 and AtCg00550 and AtCg00560 and AtCg00570 and AtCg00580 and AtCg00690 and AtCg00700.
- 2 H2O, water [chloroplast] + 4 H+, proton [chloroplast] + 4 Photon [chloroplast] + 2 Plastoquinone-9 [chloroplast] + 0.0101535 prot_G00236 [chloroplast] + 0.00851752 prot_G00247 [chloroplast] + 0.0043989 prot_G00294 [chloroplast] + 0.00585607 prot_G00357 [chloroplast] + 0.00411388 prot_G00602 [chloroplast] + 0.00354605 prot_G00645 [chloroplast] + 0.00334461 prot_G00899 [chloroplast] + 0.0105954 prot_G00948 [chloroplast] + 0.00721216 prot_G00996 [chloroplast] + 0.0170967 prot_G01606 [chloroplast] + 0.0033811 prot_G01701 [chloroplast] + 0.0118793 prot_G01719 [chloroplast] + 0.0266649 prot_G01748 [chloroplast] + 0.0144323 prot_P56761 [chloroplast] + 0.00342562 prot_P56779 [chloroplast] + 0.00150243 prot_P56781 [chloroplast] + 0.0025454 prot_P56782 [chloroplast] + 0.00239724 prot_P56790 [chloroplast] + 0.00163125 prot_P60129 [chloroplast] + 0.00139477 prot_P61839 [chloroplast] + 0.00161446 prot_P62095 [chloroplast] + 0.00152104 prot_P62100 [chloroplast] + 0.00138054 prot_P62109 [chloroplast] + 0.00172321 prot_P62113 [chloroplast] -> O2, oxygen [chloroplast] + 4 H+, proton [thylakoidLumen] + 2 Plastoquinol-9 [chloroplast]. photosystem II (EC 1.10.3.9), encoded by ATSah_0_CG10210 and ATSah_0_CG10890 and ATSah_0_CG11090 and ATSah_0_CG11620 and ATSah_0_1G15510 and ATSah_0_1G42560 and ATSah_0_1G60130 and ATSah_0_1G70900 and ATSah_0_2G15380 and ATSah_0_2G30860 and ATSah_0_3G30240 and ATSah_0_3G46130 and ATSah_0_4G29200 and AtCg00070 and AtCg00080 and AtCg00220 and AtCg00270 and AtCg00300 and AtCg00550 and AtCg00560 and AtCg00570 and AtCg00580 and AtCg00690 and AtCg00700.
- 2 H2O, water [chloroplast] + 4 H+, proton [chloroplast] + 4 Photon [chloroplast] + 2 Plastoquinone-9 [chloroplast] + 0.0101535 prot_G00236 [chloroplast] + 0.00851752 prot_G00247 [chloroplast] + 0.0043989 prot_G00294 [chloroplast] + 0.00585607 prot_G00357 [chloroplast] + 0.00411388 prot_G00602 [chloroplast] + 0.00354605 prot_G00645 [chloroplast] + 0.00334461 prot_G00899 [chloroplast] + 0.0105954 prot_G00948 [chloroplast] + 0.00721216 prot_G00996 [chloroplast] + 0.0033811 prot_G01673 [chloroplast] + 0.0170967 prot_G01712 [chloroplast] + 0.0118793 prot_G01719 [chloroplast] + 0.0266649 prot_G01748 [chloroplast] + 0.0144323 prot_P56761 [chloroplast] + 0.00342562 prot_P56779 [chloroplast] + 0.00150243 prot_P56781 [chloroplast] + 0.0025454 prot_P56782 [chloroplast] + 0.00239724 prot_P56790 [chloroplast] + 0.00163125 prot_P60129 [chloroplast] + 0.00139477 prot_P61839 [chloroplast] + 0.00161446 prot_P62095 [chloroplast] + 0.00152104 prot_P62100 [chloroplast] + 0.00138054 prot_P62109 [chloroplast] + 0.00172321 prot_P62113 [chloroplast] -> O2, oxygen [chloroplast] + 4 H+, proton [thylakoidLumen] + 2 Plastoquinol-9 [chloroplast]. photosystem II (EC 1.10.3.9), encoded by ATSah_0_CG10210 and ATSah_0_CG10880 and ATSah_0_CG11100 and ATSah_0_CG11620 and ATSah_0_1G15510 and ATSah_0_1G42560 and ATSah_0_1G60130 and ATSah_0_1G70900 and ATSah_0_2G15380 and ATSah_0_2G30860 and ATSah_0_3G30240 and ATSah_0_3G46130 and ATSah_0_4G29200 and AtCg00070 and AtCg00080 and AtCg00220 and AtCg00270 and AtCg00300 and AtCg00550 and AtCg00560 and AtCg00570 and AtCg00580 and AtCg00690 and AtCg00700.
- 2 H2O, water [chloroplast] + 4 H+, proton [chloroplast] + 4 Photon [chloroplast] + 2 Plastoquinone-9 [chloroplast] + 0.0101535 prot_G00236 [chloroplast] + 0.00851752 prot_G00247 [chloroplast] + 0.0043989 prot_G00294 [chloroplast] + 0.00585607 prot_G00357 [chloroplast] + 0.00411388 prot_G00602 [chloroplast] + 0.00354605 prot_G00645 [chloroplast] + 0.00334461 prot_G00899 [chloroplast] + 0.0105954 prot_G00948 [chloroplast] + 0.00721216 prot_G00996 [chloroplast] + 0.0033811 prot_G01591 [chloroplast] + 0.0170967 prot_G01637 [chloroplast] + 0.0118793 prot_G01719 [chloroplast] + 0.0266649 prot_G01748 [chloroplast] + 0.0144323 prot_P56761 [chloroplast] + 0.00342562 prot_P56779 [chloroplast] + 0.00150243 prot_P56781 [chloroplast] + 0.0025454 prot_P56782 [chloroplast] + 0.00239724 prot_P56790 [chloroplast] + 0.00163125 prot_P60129 [chloroplast] + 0.00139477 prot_P61839 [chloroplast] + 0.00161446 prot_P62095 [chloroplast] + 0.00152104 prot_P62100 [chloroplast] + 0.00138054 prot_P62109 [chloroplast] + 0.00172321 prot_P62113 [chloroplast] -> O2, oxygen [chloroplast] + 4 H+, proton [thylakoidLumen] + 2 Plastoquinol-9 [chloroplast]. photosystem II (EC 1.10.3.9), encoded by ATSah_0_CG10210 and ATSah_0_CG10980 and ATSah_0_CG10990 and ATSah_0_CG11620 and ATSah_0_1G15510 and ATSah_0_1G42560 and ATSah_0_1G60130 and ATSah_0_1G70900 and ATSah_0_2G15380 and ATSah_0_2G30860 and ATSah_0_3G30240 and ATSah_0_3G46130 and ATSah_0_4G29200 and AtCg00070 and AtCg00080 and AtCg00220 and AtCg00270 and AtCg00300 and AtCg00550 and AtCg00560 and AtCg00570 and AtCg00580 and AtCg00690 and AtCg00700.
- 2 H2O, water [chloroplast] + 4 H+, proton [chloroplast] + 4 Photon [chloroplast] + 2 Plastoquinone-9 [chloroplast] + 0.0101535 prot_G00236 [chloroplast] + 0.00851752 prot_G00247 [chloroplast] + 0.0043989 prot_G00294 [chloroplast] + 0.00585607 prot_G00357 [chloroplast] + 0.00411388 prot_G00602 [chloroplast] + 0.00354605 prot_G00645 [chloroplast] + 0.00334461 prot_G00899 [chloroplast] + 0.0105954 prot_G00948 [chloroplast] + 0.00721216 prot_G00996 [chloroplast] + 0.0266649 prot_G01579 [chloroplast] + 0.0170967 prot_G01637 [chloroplast] + 0.0118793 prot_G01693 [chloroplast] + 0.0033811 prot_G01701 [chloroplast] + 0.0144323 prot_P56761 [chloroplast] + 0.00342562 prot_P56779 [chloroplast] + 0.00150243 prot_P56781 [chloroplast] + 0.0025454 prot_P56782 [chloroplast] + 0.00239724 prot_P56790 [chloroplast] + 0.00163125 prot_P60129 [chloroplast] + 0.00139477 prot_P61839 [chloroplast] + 0.00161446 prot_P62095 [chloroplast] + 0.00152104 prot_P62100 [chloroplast] + 0.00138054 prot_P62109 [chloroplast] + 0.00172321 prot_P62113 [chloroplast] -> O2, oxygen [chloroplast] + 4 H+, proton [thylakoidLumen] + 2 Plastoquinol-9 [chloroplast]. photosystem II (EC 1.10.3.9), encoded by ATSah_0_CG10480 and ATSah_0_CG10890 and ATSah_0_CG10980 and ATSah_0_CG11420 and ATSah_0_1G15510 and ATSah_0_1G42560 and ATSah_0_1G60130 and ATSah_0_1G70900 and ATSah_0_2G15380 and ATSah_0_2G30860 and ATSah_0_3G30240 and ATSah_0_3G46130 and ATSah_0_4G29200 and AtCg00070 and AtCg00080 and AtCg00220 and AtCg00270 and AtCg00300 and AtCg00550 and AtCg00560 and AtCg00570 and AtCg00580 and AtCg00690 and AtCg00700.
- 2 H2O, water [chloroplast] + 4 H+, proton [chloroplast] + 4 Photon [chloroplast] + 2 Plastoquinone-9 [chloroplast] + 0.0101535 prot_G00236 [chloroplast] + 0.00851752 prot_G00247 [chloroplast] + 0.0043989 prot_G00294 [chloroplast] + 0.00585607 prot_G00357 [chloroplast] + 0.00411388 prot_G00602 [chloroplast] + 0.00354605 prot_G00645 [chloroplast] + 0.00334461 prot_G00899 [chloroplast] + 0.0105954 prot_G00948 [chloroplast] + 0.00721216 prot_G00996 [chloroplast] + 0.0266649 prot_G01579 [chloroplast] + 0.0033811 prot_G01591 [chloroplast] + 0.0118793 prot_G01693 [chloroplast] + 0.0170967 prot_G01712 [chloroplast] + 0.0144323 prot_P56761 [chloroplast] + 0.00342562 prot_P56779 [chloroplast] + 0.00150243 prot_P56781 [chloroplast] + 0.0025454 prot_P56782 [chloroplast] + 0.00239724 prot_P56790 [chloroplast] + 0.00163125 prot_P60129 [chloroplast] + 0.00139477 prot_P61839 [chloroplast] + 0.00161446 prot_P62095 [chloroplast] + 0.00152104 prot_P62100 [chloroplast] + 0.00138054 prot_P62109 [chloroplast] + 0.00172321 prot_P62113 [chloroplast] -> O2, oxygen [chloroplast] + 4 H+, proton [thylakoidLumen] + 2 Plastoquinol-9 [chloroplast]. photosystem II (EC 1.10.3.9), encoded by ATSah_0_CG10480 and ATSah_0_CG10880 and ATSah_0_CG10990 and ATSah_0_CG11420 and ATSah_0_1G15510 and ATSah_0_1G42560 and ATSah_0_1G60130 and ATSah_0_1G70900 and ATSah_0_2G15380 and ATSah_0_2G30860 and ATSah_0_3G30240 and ATSah_0_3G46130 and ATSah_0_4G29200 and AtCg00070 and AtCg00080 and AtCg00220 and AtCg00270 and AtCg00300 and AtCg00550 and AtCg00560 and AtCg00570 and AtCg00580 and AtCg00690 and AtCg00700.
- 2 H2O, water [chloroplast] + 4 H+, proton [chloroplast] + 4 Photon [chloroplast] + 2 Plastoquinone-9 [chloroplast] + 0.0101535 prot_G00236 [chloroplast] + 0.00851752 prot_G00247 [chloroplast] + 0.0043989 prot_G00294 [chloroplast] + 0.00585607 prot_G00357 [chloroplast] + 0.00411388 prot_G00602 [chloroplast] + 0.00354605 prot_G00645 [chloroplast] + 0.00334461 prot_G00899 [chloroplast] + 0.0105954 prot_G00948 [chloroplast] + 0.00721216 prot_G00996 [chloroplast] + 0.0266649 prot_G01623 [chloroplast] + 0.0118793 prot_G01693 [chloroplast] + 0.0033811 prot_G01701 [chloroplast] + 0.0170967 prot_G01712 [chloroplast] + 0.0144323 prot_P56761 [chloroplast] + 0.00342562 prot_P56779 [chloroplast] + 0.00150243 prot_P56781 [chloroplast] + 0.0025454 prot_P56782 [chloroplast] + 0.00239724 prot_P56790 [chloroplast] + 0.00163125 prot_P60129 [chloroplast] + 0.00139477 prot_P61839 [chloroplast] + 0.00161446 prot_P62095 [chloroplast] + 0.00152104 prot_P62100 [chloroplast] + 0.00138054 prot_P62109 [chloroplast] + 0.00172321 prot_P62113 [chloroplast] -> O2, oxygen [chloroplast] + 4 H+, proton [thylakoidLumen] + 2 Plastoquinol-9 [chloroplast]. photosystem II (EC 1.10.3.9), encoded by ATSah_0_CG10560 and ATSah_0_CG10880 and ATSah_0_CG10890 and ATSah_0_CG11420 and ATSah_0_1G15510 and ATSah_0_1G42560 and ATSah_0_1G60130 and ATSah_0_1G70900 and ATSah_0_2G15380 and ATSah_0_2G30860 and ATSah_0_3G30240 and ATSah_0_3G46130 and ATSah_0_4G29200 and AtCg00070 and AtCg00080 and AtCg00220 and AtCg00270 and AtCg00300 and AtCg00550 and AtCg00560 and AtCg00570 and AtCg00580 and AtCg00690 and AtCg00700.
- 2 H2O, water [chloroplast] + 4 H+, proton [chloroplast] + 4 Photon [chloroplast] + 2 Plastoquinone-9 [chloroplast] + 0.0101535 prot_G00236 [chloroplast] + 0.00851752 prot_G00247 [chloroplast] + 0.0043989 prot_G00294 [chloroplast] + 0.00585607 prot_G00357 [chloroplast] + 0.00411388 prot_G00602 [chloroplast] + 0.00354605 prot_G00645 [chloroplast] + 0.00334461 prot_G00899 [chloroplast] + 0.0105954 prot_G00948 [chloroplast] + 0.00721216 prot_G00996 [chloroplast] + 0.0033811 prot_G01591 [chloroplast] + 0.0170967 prot_G01606 [chloroplast] + 0.0118793 prot_G01693 [chloroplast] + 0.0266649 prot_G01748 [chloroplast] + 0.0144323 prot_P56761 [chloroplast] + 0.00342562 prot_P56779 [chloroplast] + 0.00150243 prot_P56781 [chloroplast] + 0.0025454 prot_P56782 [chloroplast] + 0.00239724 prot_P56790 [chloroplast] + 0.00163125 prot_P60129 [chloroplast] + 0.00139477 prot_P61839 [chloroplast] + 0.00161446 prot_P62095 [chloroplast] + 0.00152104 prot_P62100 [chloroplast] + 0.00138054 prot_P62109 [chloroplast] + 0.00172321 prot_P62113 [chloroplast] -> O2, oxygen [chloroplast] + 4 H+, proton [thylakoidLumen] + 2 Plastoquinol-9 [chloroplast]. photosystem II (EC 1.10.3.9), encoded by ATSah_0_CG10210 and ATSah_0_CG10990 and ATSah_0_CG11090 and ATSah_0_CG11420 and ATSah_0_1G15510 and ATSah_0_1G42560 and ATSah_0_1G60130 and ATSah_0_1G70900 and ATSah_0_2G15380 and ATSah_0_2G30860 and ATSah_0_3G30240 and ATSah_0_3G46130 and ATSah_0_4G29200 and AtCg00070 and AtCg00080 and AtCg00220 and AtCg00270 and AtCg00300 and AtCg00550 and AtCg00560 and AtCg00570 and AtCg00580 and AtCg00690 and AtCg00700.
- 2 H2O, water [chloroplast] + 4 H+, proton [chloroplast] + 4 Photon [chloroplast] + 2 Plastoquinone-9 [chloroplast] + 0.0101535 prot_G00236 [chloroplast] + 0.00851752 prot_G00247 [chloroplast] + 0.0043989 prot_G00294 [chloroplast] + 0.00585607 prot_G00357 [chloroplast] + 0.00411388 prot_G00602 [chloroplast] + 0.00354605 prot_G00645 [chloroplast] + 0.00334461 prot_G00899 [chloroplast] + 0.0105954 prot_G00948 [chloroplast] + 0.00721216 prot_G00996 [chloroplast] + 0.0170967 prot_G01637 [chloroplast] + 0.0033811 prot_G01673 [chloroplast] + 0.0118793 prot_G01693 [chloroplast] + 0.0266649 prot_G01748 [chloroplast] + 0.0144323 prot_P56761 [chloroplast] + 0.00342562 prot_P56779 [chloroplast] + 0.00150243 prot_P56781 [chloroplast] + 0.0025454 prot_P56782 [chloroplast] + 0.00239724 prot_P56790 [chloroplast] + 0.00163125 prot_P60129 [chloroplast] + 0.00139477 prot_P61839 [chloroplast] + 0.00161446 prot_P62095 [chloroplast] + 0.00152104 prot_P62100 [chloroplast] + 0.00138054 prot_P62109 [chloroplast] + 0.00172321 prot_P62113 [chloroplast] -> O2, oxygen [chloroplast] + 4 H+, proton [thylakoidLumen] + 2 Plastoquinol-9 [chloroplast]. photosystem II (EC 1.10.3.9), encoded by ATSah_0_CG10210 and ATSah_0_CG10980 and ATSah_0_CG11100 and ATSah_0_CG11420 and ATSah_0_1G15510 and ATSah_0_1G42560 and ATSah_0_1G60130 and ATSah_0_1G70900 and ATSah_0_2G15380 and ATSah_0_2G30860 and ATSah_0_3G30240 and ATSah_0_3G46130 and ATSah_0_4G29200 and AtCg00070 and AtCg00080 and AtCg00220 and AtCg00270 and AtCg00300 and AtCg00550 and AtCg00560 and AtCg00570 and AtCg00580 and AtCg00690 and AtCg00700.